W291_S157.asm1 (Gibbons-Lab/2023_cdiff_venturelli): Lysine biosynthesis
Organism: an organism or community that the file does not name
3 reactions and 3 genes.
The model file names no subsystems; reactions are grouped by the subsystem or pathway that their identifiers have in BiGG, VMH, KEGG or MetaCyc, so a group may be only a fragment of its pathway.

- Acetyl-CoA + 2-Oxoglutarate + H2O + 2 H+ <-> CoA + 2 Hydroxybutane 1 2 4 tricarboxylate C7H7O7 in the cytosol. AACT, encoded by W291_S157_k141_18_42.
- 2,3-Dihydrodipicolinate + H+ + NADH -> NAD+ + 2,3,4,5-Tetrahydrodipicolinate in the cytosol. Dihydrodipicolinate reductase (NADH) reversible (EC 1.3.1.26), encoded by W291_S157_k141_115_51 or W291_S157_k141_115_54.
- Homoisocitrate C7H7O7 + NAD+ <-> 2 Oxoadipate + CO2 + 3 H+ + NADH in the cytosol. HICITD, encoded by W291_S157_k141_18_42.

Genes: W291_S157_k141_18_42, W291_S157_k141_115_51, W291_S157_k141_115_54